SRR9222180.asm1 (Gibbons-Lab/2021_microbiome_course_data): Glutamate metabolism
Organism: an organism or community that the file does not name
7 reactions and 13 genes.
The model file names no subsystems; reactions are grouped by the subsystem or pathway that their identifiers have in BiGG, VMH, KEGG or MetaCyc, so a group may be only a fragment of its pathway.

1. Glutaminase, EC 1.4.1.13, 1.4.7.1, 3.5.1.2, 3.5.1.38, 4.3.3.6, 6.3.4.2, 6.3.5.2, 6.3.5.4, 6.3.5.5
   L-Glutamine + H2O → L-Glutamate + Ammonium  (periplasm)
   Genes: k141_400_53 or k141_498_19 or k141_727_11

2. UDP N acetylglucosamine diphosphorylase, EC 2.7.7.23
   N-Acetyl-D-glucosamine 1-phosphate + H+ + UTP ⇌ Diphosphate + UDP-N-acetyl-D-galactosamine  (cytosol)
   Genes: k141_293_47

3. Glutamine synthetase, EC 6.3.1.2
   ATP + L-Glutamate + Ammonium → ADP + L-Glutamine + H+ + Phosphate  (cytosol)
   Genes: k141_929_21

4. Glutaminase, EC 1.4.1.13, 1.4.7.1, 3.5.1.2, 3.5.1.38, 4.3.3.6, 6.3.4.2, 6.3.5.2, 6.3.5.4, 6.3.5.5
   L-Glutamine + H2O → L-Glutamate + Ammonium  (cytosol)
   Genes: k141_400_59 or k141_400_61 or k141_727_11 or k141_817_13 or k141_929_34

5. Glutamate dehydrogenase (NADP), EC 1.4.1.13, 1.4.1.3, 1.4.1.4
   L-Glutamate + H2O + NADP+ ⇌ 2-Oxoglutarate + H+ + NADPH + Ammonium  (cytosol)
   Genes: k141_403_26 and k141_403_27

6. Glutamate synthase  NADH2, EC 1.4.1.14
   2-Oxoglutarate + L-Glutamine + H+ + NADH → 2 L-Glutamate + NAD+  (cytosol)
   Genes: k141_403_26 or k141_552_14 or k141_817_13 or (k141_403_26 and k141_403_27)

7. Glutamate synthase (NADPH), EC 1.4.1.13
   2-Oxoglutarate + L-Glutamine + H+ + NADPH → 2 L-Glutamate + NADP+  (cytosol)
   Genes: k141_403_26 or k141_552_14 or k141_817_13 or (k141_384_54 and k141_403_26) or (k141_403_26 and k141_403_27)